Lactobacillus plantarum strain RI-208 (Tjmoutinho/Lactobacillus), a genome-scale metabolic model of Lactiplantibacillus plantarum: subsystems with one or two reactions
The model file names no subsystems; reactions are grouped by the subsystem or pathway that their identifiers have in BiGG, VMH, KEGG or MetaCyc, so a group may be only a fragment of its pathway.

1. Isochorismate pyruvate-hydrolase, EC 3.3.2.1
   H2O + Isochorismate -> Pyruvate + 2,3-Dihydroxy-2,3-dihydrobenzoate  (cytosol)
   Genes: 1590_._364_._peg_._1957
Subsystem: Biosynthesis of siderophore group nonribosomal peptides

1. trans-2-Methyl-5-isopropylhexa-2,5-dienal dehydrogenase, EC 1.2.1.-
   H2O + NAD + trans-2-Methyl-5-isopropylhexa-2,5-dienal <-> NADH + 2 H+ + trans-2-Methyl-5-isopropylhexa-2,5-dienoic acid  (cytosol)
   Genes: 1590_._364_._peg_._2783
2. cis-2-Methyl-5-isopropylhexa-2,5-dienal dehydrogenase, EC 1.2.1.-
   H2O + NAD + cis-2-Methyl-5-isopropylhexa-2,5-dienal <-> NADH + 2 H+ + cis-2-Methyl-5-isopropylhexa-2,5-dienoic acid  (cytosol)
   Genes: 1590_._364_._peg_._2783
Subsystem: Limonene and pinene degradation

1. S-ribosylhomocysteine lyase, EC 4.4.1.21
   S-Ribosylhomocysteine -> Homocysteine + 4-5-dihydroxy-2-3-pentanedione  (cytosol)
   Genes: 1590_._364_._peg_._1223
Subsystem: S-adenosyl-L-methionine cycle I

1. Guanosine aminohydrolase, EC 3.5.4.15
   H2O + H+ + Guanosine <-> NH3 + Xanthosine  (cytosol)
   Genes: 1590_._364_._peg_._2770
Subsystem: superpathway of purines degradation in plants

1. Spermidine:putrescine 4-aminobutyltransferase (propane-1,3-diamine-forming), EC 2.5.1.44, 2.5.1.45
   Putrescine + Spermidine <-> 1,3-Propanediamine + Homospermidine  (cytosol)
   Genes: 1590_._364_._peg_._130
Subsystem: homospermidine biosynthesis

1. diphosphate phosphohydrolase, EC 3.6.1.1
   H2O + PPi -> 2 Phosphate + H+  (cytosol)
   Genes: 1590_._364_._peg_._872
Subsystem: (aminomethyl)phosphonate degradation

1. Putrescine:putrescine 4-aminobutyltransferase (ammonia-forming), EC 2.5.1.44
   2 Putrescine <-> NH3 + Homospermidine  (cytosol)
   Genes: 1590_._364_._peg_._130
Subsystem: Tropane, piperidine and pyridine alkaloid biosynthesis

1. galactarate hydro-lyase (5-dehydro-4-deoxy-D-glucarate-forming), EC 4.2.1.42
   D-Mucic acid -> H2O + 5-Dehydro-4-deoxy-D-glucarate  (cytosol)
   Genes: 1590_._364_._peg_._246
2. rxn07493, EC 2.7.7.-, 2.7.7.69
   Phosphate + H+ + GDP-L-galactose <-> GDP + L-Galactose 1-phosphate  (cytosol)
   Genes: 1590_._364_._peg_._843
Subsystem: Ascorbate and aldarate metabolism

1. 1D-myo-Inositol 1-phosphate phosphohydrolase, EC 3.1.3.25
   H2O + Inositol 1-phosphate -> Phosphate + L-Inositol  (cytosol)
   Genes: 1590_._364_._peg_._2307
2. 1D-myo-Inositol 4-phosphate phosphohydrolase, EC 3.1.3.25
   H2O + Inositol 4-phosphate -> Phosphate + L-Inositol  (cytosol)
   Genes: 1590_._364_._peg_._2307
Subsystem: Inositol phosphate metabolism

1. N-(D-1-carboxyethyl)-beta-alanine:NAD+ oxidoreductase (beta-alanine-forming), EC 1.5.1.26
   H2O + NAD + beta-Alanopine <-> NADH + Pyruvate + H+ + beta-Alanine  (cytosol)
   Genes: 1590_._364_._peg_._847
Subsystem: pyruvate fermentation to opines

1. 2-O-(6-phospho-alpha-D-mannosyl)-D-glycerate 6-phosphomannohydrolase, EC 3.2.1.170
   H2O + 2(alpha-D-Mannosyl-6-phosphate)-D-glycerate <-> H+ + Glycerate + D-mannose-6-phosphate  (cytosol)
   Genes: 1590_._364_._peg_._3045
Subsystem: 2-O-alpha-mannosyl-D-glycerate degradation

1. L-Citrulline N5-carbamoyldihydrolase, EC 3.5.1.20
   H2O + 2 H+ + Citrulline <-> CO2 + NH3 + Ornithine  (cytosol)
   Genes: 1590_._364_._peg_._22 or 1590_._364_._peg_._2784 or 1590_._364_._peg_._3061
Subsystem: L-proline biosynthesis II (from arginine)

1. UDP-N-acetyl-D-mannosamine:N-acetyl-beta-D-glucosaminyldiphosphoundecaprenol beta-1,4-N-acetylmannosaminyltransferase, EC 2.4.1.187
   UDP-N-acetyl-D-mannosamine + Undecaprenyl diphospho N-acetyl-glucosamine <-> UDP + N-Acetyl-beta-D-mannosaminyl-1,4-N-acetyl-D- glucosaminyldiphosphoundecaprenol  (cytosol)
   Genes: 1590_._364_._peg_._1842
Subsystem: poly(ribitol phosphate) wall teichoic acid biosynthesis I (B. subtilis)

1. Sphingomyelin cholinephosphohydrolase, EC 3.1.4.12
   H2O + Sphingomyelin <-> H+ + Ceramide + Phosphocholine  (cytosol)
   Genes: 1590_._364_._peg_._54
2. CDPcholine:sphingosine cholinephosphotransferase, EC 2.7.8.10
   CDPcholine + Sphingoid <-> CMP + H+ + Sphingosyl-phosphocholine  (cytosol)
   Genes: 1590_._364_._peg_._885
Subsystem: Sphingolipid metabolism

1. sucrose:sucrose 1'-beta-D-fructosyltransferase, EC 2.4.1.99
   2 Sucrose <-> D-Glucose + 1F-beta-D-Fructosylsucrose  (cytosol)
   Genes: 1590_._364_._peg_._1841 or 1590_._364_._peg_._2937
Subsystem: fructan biosynthesis

1. glycerol transport in/out via diffusion reversible
   Glycerol [cytosol] <-> Glycerol [extracellular]
   Genes: 1590_._364_._peg_._1553 or 1590_._364_._peg_._1654 or 1590_._364_._peg_._2250 or 1590_._364_._peg_._2578
Subsystem: glycerol degradation I

1. ATP:3'-dephospho-CoA 5-triphosphoribosyltransferase, EC 2.4.2.52, 2.7.8.25
   ATP + Dephospho-CoA <-> Adenine + 2'-(5''-triphosphoribosyl)-3'-dephospho-CoA  (cytosol)
   Genes: 1590_._364_._peg_._2095
Subsystem: citrate lyase activation

1. rxn03762, EC 2.5.1.66
   L-Arginine + Glyceraldehyde3-phosphate <-> Phosphate + H+ + L-N2-(2-Carboxyethyl)arginine  (cytosol)
   Genes: 1590_._364_._peg_._1861 or 1590_._364_._peg_._974
Subsystem: Clavulanic acid biosynthesis

1. acetyl-CoA:acetoacetyl-CoA C-acetyltransferase (thioester-hydrolysing, carboxymethyl-forming), EC 2.3.3.10, 4.1.3.5
   H2O + Acetyl-CoA + Acetoacetyl-CoA -> CoA + H+ + HMG-CoA  (cytosol)
   Genes: 1590_._364_._peg_._682
Subsystem: Synthesis and degradation of ketone bodies

1. Glutathione: 15-HPETE oxidoreductase, EC 1.11.1.9
   2 GSH + 15(S)-HPETE <-> H2O + Oxidized glutathione + 15(S)-HETE  (cytosol)
   Genes: 1590_._364_._peg_._234
2. Glutathione: 5-HPETE oxidoreductase, EC 1.11.1.9
   2 GSH + 5(S)-HPETE <-> H2O + Oxidized glutathione + 5-HETE  (cytosol)
   Genes: 1590_._364_._peg_._234
Subsystem: Arachidonic acid metabolism

1. rxn07261, EC 2.7.8.1
   CMP + 2 H+ + Plasmenylethanolamine <-> CDPethanolamine + 1-Alkenyl-2-acylglycerol  (cytosol)
   Genes: 1590_._364_._peg_._2347
2. CDPethanolamine:1-alkyl-2-acylglycerol ethanolaminephosphotransferase, EC 2.7.8.1
   CDPethanolamine + 1-Alkyl-2-acylglycerol <-> CMP + 2 H+ + 1-Alkyl-2-acylglycerophosphoethanolamine  (cytosol)
   Genes: 1590_._364_._peg_._2347
Subsystem: Ether lipid metabolism

1. ATP:lipoate adenylyltransferase, EC 2.7.7.63
   ATP + Lipoate <-> PPi + Lipoyl-AMP  (cytosol)
   Genes: 1590_._364_._peg_._123 or 1590_._364_._peg_._2902
Subsystem: Lipoic acid metabolism

1. UDP galactose:undecaprenyl-phosphate galactose phosphotransferase, EC 2.7.8.6
   UDP-galactose + Undecaprenylphosphate <-> UMP + alpha-D-Galactosyl-diphosphoundecaprenol  (cytosol)
   Genes: 1590_._364_._peg_._251
Subsystem: succinoglycan biosynthesis

1. rxn03921, EC 1.2.1.-
   H2O + NAD + 1-Hydroxy-2-naphthaldehyde <-> NADH + 2 H+ + 1-Hydroxy-2-naphthoate  (cytosol)
   Genes: 1590_._364_._peg_._2783
2. 2-formylbenzoate:NAD+ oxidoreductase, EC 1.2.1.78
   H2O + NAD + o-Formylbenzoic acid <-> NADH + 2 H+ + Phthalate  (cytosol)
   Genes: 1590_._364_._peg_._2783
Subsystem: Polycyclic aromatic hydrocarbon degradation

1. trans-3-Chloro-2-propene-1-ol:NAD+ oxidoreductase, EC 1.1.1.1
   NAD + trans-3-Chloro-2-propene-1-ol <-> NADH + H+ + 3-Chloroallyl aldehyde  (cytosol)
   Genes: 1590_._364_._peg_._141 or 1590_._364_._peg_._1651 or 1590_._364_._peg_._1952 or 1590_._364_._peg_._2426 or 1590_._364_._peg_._2817
2. cis-3-Chloro-2-propene-1-ol:NAD+ oxidoreductase, EC 1.1.1.1
   NAD + cis-3-Chloro-2-propene-1-ol <-> NADH + H+ + cis-3-Chloroallyl aldehyde  (cytosol)
   Genes: 1590_._364_._peg_._141 or 1590_._364_._peg_._1651 or 1590_._364_._peg_._1952 or 1590_._364_._peg_._2426 or 1590_._364_._peg_._2817
Subsystem: Chloroalkane and chloroalkene degradation

1. S-Adenosyl-L-methionine:5,7,4'-trihydroxyflavone 4'-O-methyltransferase, EC 2.1.1.75
   S-Adenosyl-L-methionine + Apigenin <-> S-Adenosyl-homocysteine + H+ + Acacetin  (cytosol)
   Genes: 1590_._364_._peg_._1458 or 1590_._364_._peg_._2662
Subsystem: Flavone and flavonol biosynthesis

1. (R)-Acetoin racemase, EC 5.1.2.4
   ACTN <-> (S)-Acetoin  (cytosol)
   Genes: 1590_._364_._peg_._1519 or 1590_._364_._peg_._3065
Subsystem: Butanoate metabolism

1. Farnesyl diphosphate:Isopentenyl diphosphate farnesyl cistransferase, EC 2.5.1.-
   Isopentenyldiphosphate + Farnesyldiphosphate -> PPi + H+ + trans,trans,cis-Geranylgeranyl diphosphate  (cytosol)
   Genes: 1590_._364_._peg_._696
Subsystem: rubber biosynthesis

1. nitrite:NADP+ oxidoreductase, EC 1.7.1.2, 1.7.1.3
   H2O + NADP + Nitrite <-> NADPH + H+ + Nitrate  (cytosol)
   Genes: 1590_._364_._peg_._2394
Subsystem: Nitrogen metabolism

1. dimethylallyl-diphosphate:leachianone-G 2''-dimethylallyltransferase, EC 2.5.1.71
   DMAPP + Leachianone G <-> PPi + H+ + Sophoraflavanone G  (cytosol)
   Genes: 1590_._364_._peg_._1480
Subsystem: sophoraflavanone G biosynthesis

1. galactitol-1-phosphate:NAD+ oxidoreductase, EC 1.1.1.251
   NAD + Galactitol 1-phosphate <-> NADH + L-Tagatose 6-phosphate  (cytosol)
   Genes: 1590_._364_._peg_._3071
Subsystem: galactitol degradation

1. Phosphoenolpyruvate:glycerone phosphotransferase, EC 2.7.1.121
   Phosphoenolpyruvate + Glycerone <-> Pyruvate + Glycerone-phosphate  (cytosol)
   Genes: 1590_._364_._peg_._2969 or 1590_._364_._peg_._2969 or 1590_._364_._peg_._2970 or (1590_._364_._peg_._2971 or 1590_._364_._peg_._2972)
Subsystem: glycerol degradation V

1. primary_alcohol:NAD+ oxidoreductase, EC 1.1.1.1, 1.1.1.71
   NAD + 1-Alcohol <-> NADH + H+ + RCHO  (cytosol)
   Genes: 1590_._364_._peg_._141 or 1590_._364_._peg_._1651 or 1590_._364_._peg_._1952 or 1590_._364_._peg_._2426 or 1590_._364_._peg_._2817
2. Acetyl-CoA:acetyl-CoA C-acetyltransferase, EC 2.3.1.9
   2 Acetyl-CoA -> CoA + Acetoacetyl-CoA  (cytosol)
Subsystem: Fatty Acid Degradation

1. rxn11040, EC 1.1.1.343, 1.1.1.44
   NAD + 6-Phospho-D-gluconate <-> NADH + CO2 + D-Ribulose5-phosphate  (cytosol)
   Genes: 1590_._364_._peg_._1126 or 1590_._364_._peg_._268
Subsystem: heterolactic fermentation

1. F(1)-ATPase, EC 3.6.3.14, 7.1.2.2
   ADP [cytosol] + Phosphate [cytosol] + 4 H+ [extracellular] <-> H2O [cytosol] + ATP [cytosol] + 3 H+ [cytosol]
   Genes: 1590_._364_._peg_._975 and 1590_._364_._peg_._976 and 1590_._364_._peg_._977 and 1590_._364_._peg_._978
Subsystem: ATP biosynthesis

1. alanine racemase, EC 5.1.1.1
   L-Alanine <-> D-Alanine  (cytosol)
   Genes: 1590_._364_._peg_._1701 or 1590_._364_._peg_._1110
2. D-AlanineD-Alanine ligase (ADP-forming), EC 6.3.2.4
   ATP + 2 D-Alanine -> ADP + Phosphate + H+ + Ala-Ala  (cytosol)
Subsystem: D-Alanine metabolism

1. (S)-malate hydro-lyase (fumarate-forming), EC 4.2.1.2
   L-Malate <-> H2O + Fumarate  (cytosol)
   Genes: 1590_._364_._peg_._2295
Subsystem: Citrate cycle (TCA cycle)

1. CTP:3-deoxy-D-manno-octulosonate cytidylyltransferase, EC 2.7.7.38
   CTP + KDO -> PPi + H+ + CMP-KDO  (cytosol)
   Genes: 1590_._364_._peg_._697
Subsystem: Lipopolysaccharide biosynthesis

1. D-lactate dehydrogenase, EC 1.1.-.-, 1.1.2.4, 1.1.5.-
   D-Lactate + Ubiquinone-8 -> Pyruvate + Ubiquinol-8  (cytosol)
   Genes: 1590_._364_._peg_._2081 or 1590_._364_._peg_._690
Subsystem: superpathway of methylglyoxal degradation

1. dihydronicotinamide adenine dinucleotide-coenzyme Q reductase, EC 1.6.5.2, 1.6.5.3, 1.6.5.9
   NADH + H+ + Ubiquinone-8 -> NAD + Ubiquinol-8  (cytosol)
   Genes: 1590_._364_._peg_._155
Subsystem: aerobic respiration I (cytochrome c)

1. 2'-hydroxybiphenyl-2-sulfinate sulfohydrolase, EC 3.13.1.3
   H2O + 2'-Hydroxybiphenyl-2-sulfinate <-> Sulfite + 2-Biphenylol  (cytosol)
   Genes: 1590_._364_._peg_._1603 or 1590_._364_._peg_._1619 or 1590_._364_._peg_._1622 or 1590_._364_._peg_._2975
Subsystem: dibenzothiophene desulfurization

1. violaxanthin-neoxanthin isomerase (epoxide-opening), EC 5.3.99.9
   Violaxanthin <-> Neoxanthin  (cytosol)
   Genes: 1590_._364_._peg_._1817 or 1590_._364_._peg_._2658
2. violaxanthin-neoxanthin isomerase (epoxide-opening), EC 5.3.99.9
   9'-cis-Neoxanthin <-> 9-cis-Violaxanthin  (cytosol)
   Genes: 1590_._364_._peg_._1817 or 1590_._364_._peg_._2658
Subsystem: Carotenoid biosynthesis

1. (Z)-phenylacetaldehyde-oxime hydro-lyase, EC 4.99.1.7
   (Z)-Phenylacetaldehyde oxime <-> H2O + Benzyl cyanide  (cytosol)
   Genes: 1590_._364_._peg_._1701
Subsystem: Cyanoamino acid metabolism

1. geranylgeranyl-diphosphate:isopentenyl-diphosphate transtransferase, EC 2.5.1.81
   Isopentenyldiphosphate + Geranylgeranyl diphosphate -> PPi + H+ + pendp  (cytosol)
   Genes: (1590_._364_._peg_._1306 or 1590_._364_._peg_._1691) or 1590_._364_._peg_._1305
Subsystem: ophiobolin F biosynthesis

1. Trichloroethanol:NAD+ oxidoreductase, EC 1.1.1.1
   NADH + H+ + Chloral hydrate <-> H2O + NAD + Trichloroethanol  (cytosol)
   Genes: 1590_._364_._peg_._141 or 1590_._364_._peg_._1651 or 1590_._364_._peg_._1952 or 1590_._364_._peg_._2426 or 1590_._364_._peg_._2817
Subsystem: Metabolism of xenobiotics by cytochrome P450

1. CMP-N-acetylneuraminate:alpha-N-acetylneuraminyl-2,3-beta-D-galactoside alpha-2,8-N-acetylneuraminyltransferase, EC 2.4.99.8
   CMP-N-acetylneuraminate + GM3 <-> CMP + H+ + GD3  (cytosol)
   Genes: 1590_._364_._peg_._1501
Subsystem: Glycosphingolipid biosynthesis - ganglio series

1. 4-Carboxymuconolactone carboxy-lyase, EC 4.1.1.44
   H+ + 4-Carboxymuconolactone -> CO2 + 3-oxoadipate-enol-lactone  (cytosol)
   Genes: 1590_._364_._peg_._2407 or 1590_._364_._peg_._2636
2. 4-hydroxybenzoate,NADH:oxygen oxidoreductase (1-hydroxylating, decarboxylating), EC 1.14.13.64
   H2O + NAD + CO2 + Quinol -> NADH + O2 + 2 H+ + 4-Hydroxybenzoate  (cytosol)
Subsystem: Benzoate degradation

1. S-methylmethionine homocysteine transmethylase, EC 2.1.1.10
   Homocysteine + S-Methyl-L-methionine <-> 2 L-Methionine + H+  (cytosol)
   Genes: 1590_._364_._peg_._482
Subsystem: L-methionine salvage from L-homocysteine

1. 2-Isopentenyl-diphosphate:ATP delta2-isopentenyltransferase, EC 2.5.1.-, 2.5.1.112
   ATP + DMAPP <-> PPi + H+ + Isopentenyl-ATP  (cytosol)
   Genes: 1590_._364_._peg_._2374
2. 2-Isopentenyl-diphosphate:ADP delta2-isopentenyltransferase, EC 2.5.1.-, 2.5.1.112
   ADP + DMAPP <-> PPi + H+ + Isopentenyl-ADP  (cytosol)
   Genes: 1590_._364_._peg_._2374
Subsystem: Zeatin biosynthesis

1. rxn04658, EC 1.2.1.-
   NADPH + H+ + N2-Acetyl-L-aminoadipyl-delta-phosphate -> NADP + Phosphate + N2-Acetyl-L-aminoadipate semialdehyde  (cytosol)
   Genes: 1590_._364_._peg_._2783
Subsystem: L-lysine biosynthesis V

1. (2E,6E)-farnesyl-diphosphate lyase [(3E,6E)-alpha-farnesene-forming], EC 4.2.3.46
   Farnesyldiphosphate <-> PPi + H+ + alpha-Farnesene  (cytosol)
   Genes: 1590_._364_._peg_._710
Subsystem: Sesquiterpenoid and triterpenoid biosynthesis

1. 5-fluorouridine monophosphate:diphosphate phospho-alpha-D-ribosyl-transferase, EC 2.4.2.10
   PRPP + 5-FU <-> PPi + 5-Fluorouridine monophosphate  (cytosol)
   Genes: 1590_._364_._peg_._2893
2. 5'-deoxy-5-fluorocytidine aminohydrolase, EC 3.5.4.5
   H2O + H+ + 5'-Deoxy-5-fluorocytidine <-> NH3 + Doxifluridine  (cytosol)
   Genes: 1590_._364_._peg_._1498
Subsystem: Drug metabolism - other enzymes

1. AMID5, EC 3.5.1.4
   H2O + Acrylamide -> NH3 + Acrylate  (cytosol)
   Genes: 1590_._364_._peg_._2272
Subsystem: Styrene degradation

1. methyloxaloacetate carboxy-lyase (2-oxobutanoate-forming), EC 4.1.1.3
   CO2 + 2-Oxobutyrate <-> H+ + Methyloxaloacetate  (cytosol)
   Genes: 1590_._364_._peg_._1425
Subsystem: C5-Branched dibasic acid metabolism

1. 4-Hydroxyphenylpyruvate:oxygen oxidoreductase (decarboxylating), EC 1.2.3.13
   O2 + 2 p-hydroxyphenylpyruvate <-> 2 CO2 + 2 4-Hydroxyphenylacetate  (cytosol)
   Genes: 1590_._364_._peg_._134 or 1590_._364_._peg_._308 or 1590_._364_._peg_._3096 or 1590_._364_._peg_._3098 or 1590_._364_._peg_._310
2. 3,4-Dihydroxyphenylethyleneglycol:NAD+ oxidoreductase, EC 1.1.1.1
   NAD + 3,4-Dihydroxyphenylethyleneglycol <-> NADH + H+ + 3,4-Dihydroxymandelaldehyde  (cytosol)
   Genes: 1590_._364_._peg_._141 or 1590_._364_._peg_._1651 or 1590_._364_._peg_._1952 or 1590_._364_._peg_._2426 or 1590_._364_._peg_._2817
Subsystem: Tyrosine metabolism

1. ATP:Sedoheptulose 7-phosphate 1-phosphotransferase, EC 2.7.1.11
   ATP + Sedoheptulose7-phosphate <-> ADP + H+ + Sedoheptulose 1,7-bisphosphate  (cytosol)
   Genes: 1590_._364_._peg_._820 or (1590_._364_._peg_._1347 or 1590_._364_._peg_._454)
Subsystem: sedoheptulose bisphosphate bypass

1. D-glucose-6-phosphate:NADP+ 1-oxidoreductase, EC 1.1.1.363, 1.1.1.49
   NADP + D-glucose-6-phosphate <-> NADPH + H+ + 6-phospho-D-glucono-1-5-lactone  (cytosol)
   Genes: 1590_._364_._peg_._94
Subsystem: pentose phosphate pathway (oxidative branch) I

1. D-Arabinonate hydro-lyase, EC 4.2.1.5
   D-Arabinonate <-> H2O + 2-Dehydro-3-deoxy-D-xylonate  (cytosol)
   Genes: 1590_._364_._peg_._1581
Subsystem: superpathway of pentose and pentitol degradation

1. 4-methyl-2-oxopentanoate:NAD+ oxidoreductase (CoA-mehtylpropanoylating), EC 1.2.1.25
   NAD + CoA + 4MOP -> NADH + CO2 + Isovaleryl-CoA  (cytosol)
Subsystem: L-leucine degradation I

1. UDP-N-acetyl-D-glucosamine:undecaprenyl-phosphate N-acetyl-D-glucosamine phosphotransferase, EC 2.7.8.33
   UDP-N-acetylglucosamine + Undecaprenylphosphate -> UMP + Undecaprenyl diphospho N-acetyl-glucosamine  (cytosol)
Subsystem: enterobacterial common antigen biosynthesis

1. (S)-3-methyl-2-oxopentanoate:NAD+ 2-oxidoreductase (CoA-methylbutanoylating), EC 1.2.1.-, 1.2.1.25
   NAD + CoA + 3MOP -> NADH + CO2 + 2-Methylbutyryl-CoA  (cytosol)
Subsystem: L-isoleucine degradation I

1. Squalene synthase, EC 2.5.1.21
   NADP + 2 PPi + H+ + Supraene -> NADPH + 2 Farnesyldiphosphate  (cytosol)
Subsystem: superpathway of ergosterol biosynthesis I